One subsystem of SvH2_transposed_filled_constrained (YahyaFarooqi/AntiGEM), a genome-scale metabolic model of Bacillus subtilis subsp. subtilis str. 168: 28 reactions and 20 genes.
The model file names no subsystems; reactions are grouped by the subsystem or pathway that their identifiers have in BiGG, VMH, KEGG or MetaCyc, so a group may be only a fragment of its pathway.

1. Adenosine kinase, EC 2.7.1.74, 2.7.1.20
   ADP + AMP + H+ → Adenosine + ATP  (cytosol)
   Genes: dck [BSU00140]

2. Purine-nucleoside phosphorylase (Adenosine), EC 2.4.2.1
   Adenosine + Phosphate → Adenine + Alpha-D-Ribose 1-phosphate  (cytosol)
   Genes: pupG [BSU23490] or deoD [BSU19630] Closed in the default model.

3. Adenylate kinase, EC 2.7.4.3
   AMP + ATP → 2 ADP  (cytosol)
   Genes: adk [BSU01370]

4. ATP:cytidine 5'-phosphotransferase, EC 2.7.1.48, 2.7.1.213
   ATP + Cytidine → ADP + CMP + H+  (cytosol)
   Genes: udk [BSU27330]

5. Cytidylate kinase (CMP), EC 2.7.4.25, 2.7.4.14
   ATP + CMP → ADP + CDP  (cytosol)
   Genes: cmk [BSU22890]

6. Nucleoside-diphosphate kinase (ATP:CDP), EC 2.7.4.6
   ATP + CDP → ADP + CTP  (cytosol)
   Genes: ndk [BSU22730]

7. Ribonucleoside-diphosphate reductase (CDP), EC 1.17.4.1
   CDP + Reduced thioredoxin → DCDP + H2O + Oxidized thioredoxin  (cytosol)
   Genes: nrdE [BSU17380] and nrdF [BSU17390] and nrdI [BSU17370]

8. Nucleoside-diphosphate kinase (ATP:dCDP), EC 2.7.4.6
   ATP + DCDP → ADP + DCTP  (cytosol)
   Genes: ndk [BSU22730]

9. Deoxyguanylate kinase (dGMP:ATP), EC 2.7.4.13, 2.7.4.12, 2.7.4.8
   ATP + DGMP → ADP + DGDP  (cytosol)
   Genes: gmk [BSU15680]

10. Nucleoside-diphosphate kinase (ATP:dGDP), EC 2.7.4.6
   ATP + DGDP → ADP + DGTP  (cytosol)
   Genes: ndk [BSU22730]

11. Guanylate kinase (GMP:ATP), EC 2.7.4.8
   ATP + GMP → ADP + GDP  (cytosol)
   Genes: gmk [BSU15680]

12. Deoxyuridine kinase (ATP:Deoxyuridine), EC 2.7.1.145, 2.7.1.21
   ATP + Deoxyuridine → ADP + DUMP + H+  (cytosol)
   Genes: tdk [BSU37060] Closed in the default model.

13. Thymidylate synthase, EC 2.1.1.45
   DUMP + 5,10-Methylenetetrahydrofolate → 7,8-Dihydrofolate + DTMP  (cytosol)
   Genes: thyA [BSU17680] or thyB [BSU21820]

14. DTMP kinase, EC 2.7.4.13, 2.7.4.12, 2.7.4.9
   ATP + DTMP → ADP + DTDP  (cytosol)
   Genes: tmk [BSU00280]

15. Nucleoside-diphosphate kinase (ATP:dTDP), EC 2.7.4.6
   ATP + DTDP → ADP + DTTP  (cytosol)
   Genes: ndk [BSU22730]

16. 5'-nucleotidase (dTMP), EC 3.1.3.35, 3.1.3.89, 3.1.3.5
   DTMP + H2O → Phosphate + Thymidine  (cytosol)
   Genes: yfkN [BSU07840]

17. Thymidine phosphorylase, EC 2.4.2.4, 2.4.2.2
   Phosphate + Thymidine → 2-Deoxy-D-ribose 1-phosphate + Thymine  (cytosol)
   Genes: pdp [BSU39400]

18. Purine-nucleoside phosphorylase (Deoxyguanosine), EC 2.4.2.1, 2.4.2.4
   2-Deoxy-D-ribose 1-phosphate + Guanine → Deoxyguanosine + Phosphate  (cytosol)
   Genes: deoD [BSU19630] or pupG [BSU23490]

19. Guanine phosphoribosyltransferase, EC 2.4.2.8, 2.4.2.7, 2.4.2.22
   GMP + Diphosphate → Guanine + 5-Phospho-alpha-D-ribose 1-diphosphate  (cytosol)
   Genes: hprT [BSU00680]

20. Nucleoside-diphosphate kinase (ATP:GDP), EC 2.7.4.6
   ATP + GDP → ADP + GTP  (cytosol)
   Genes: ndk [BSU22730]

21. Nucleoside-diphosphate kinase (ATP:UDP), EC 2.7.4.6
   ATP + UDP → ADP + UTP  (cytosol)
   Genes: ndk [BSU22730]

22. Nicotinate-nucleotide adenylyltransferase, EC 2.7.7.18, 2.7.7.1
   ATP + H+ + Nicotinate D-ribonucleotide → Deamino-NAD+ + Diphosphate  (cytosol)
   Genes: nadD [BSU25640]

23. Ribonucleoside-diphosphate reductase (UDP), EC 1.17.4.1
   Reduced thioredoxin + UDP → DUDP + H2O + Oxidized thioredoxin  (cytosol)
   Genes: nrdE [BSU17380] and nrdF [BSU17390] and nrdI [BSU17370]

24. UMP kinase, EC 2.7.4.4, 2.7.4.22, 2.7.4.14
   ATP + UMP → ADP + UDP  (cytosol)
   Genes: cmk [BSU22890] or pyrH [BSU16510]

25. Purine-nucleoside phosphorylase (Deoxyadenosine), EC 2.4.2.1
   Deoxyadenosine + Phosphate → 2-Deoxy-D-ribose 1-phosphate + Adenine  (cytosol)
   Genes: deoD [BSU19630] or pupG [BSU23490] Closed in the default model.

26. Ribonucleoside-diphosphate reductase (ADP), EC 1.17.4.1
   ADP + Reduced thioredoxin → DADP + H2O + Oxidized thioredoxin  (cytosol)
   Genes: nrdE [BSU17380] and nrdF [BSU17390] and nrdI [BSU17370]

27. Deoxyadenylate kinase, EC 2.7.4.11, 2.7.4.13, 2.7.4.3
   ADP + DADP → ATP + DAMP  (cytosol)
   Genes: adk [BSU01370]

28. Nucleoside-diphosphate kinase (ATP:dADP), EC 2.7.4.6
   ATP + DADP → ADP + DATP  (cytosol)
   Genes: ndk [BSU22730]

Subsystem: Nucleotide Salvage Pathway